Pathway: Aminoacyl-tRNA biosynthesis - Variovorax sp. YR566
KEGG pathway vay00970
Organism: Variovorax sp. YR566 (Prokaryotes > Bacteria > Betaproteobacteria > Variovorax)
Genes are placed on KEGG's reference pathway by orthology. The organism may not use every step.
Only part of this genome's gene assignments is listed here.
Class: Genetic Information Processing > Translation

## Reactions
L-Asparaginyl-tRNA(Asn) => L-Aspartyl-tRNA(Asn). L-Asparaginyl-tRNA(Asn) + L-Glutamate + Orthophosphate + ADP <=> L-Aspartyl-tRNA(Asn) + L-Glutamine + ATP + H2O (R04212, EC 6.3.5.6). Catalysed by aspartyl-tRNA(Asn)/glutamyl-tRNA(Gln) amidotransferase subunit B: gatB (ACTG4X_02740).
Glutaminyl-tRNA => L-Glutamyl-tRNA(Gln). Glutaminyl-tRNA + L-Glutamate + Orthophosphate + ADP <=> L-Glutamyl-tRNA(Gln) + L-Glutamine + ATP + H2O (R03905, EC 6.3.5.7). Catalysed by aspartyl-tRNA(Asn)/glutamyl-tRNA(Gln) amidotransferase subunit B: gatB.
Glycine => Glycyl-tRNA(Gly). ATP + Glycine + tRNA(Gly) <=> AMP + Diphosphate + Glycyl-tRNA(Gly) (R03654, EC 6.1.1.14). Catalysed by glycyl-tRNA synthetase alpha chain: glyQ (ACTG4X_31440).
L-Lysine => L-Lysyl-tRNA. ATP + L-Lysine + tRNA(Lys) <=> AMP + Diphosphate + L-Lysyl-tRNA (R03658, EC 6.1.1.6). Catalysed by lysyl-tRNA synthetase, class II: lysS (ACTG4X_09815).
L-Glutamate => L-Glutamyl-tRNA(Glu). tRNA(Glu) + L-Glutamate + ATP <=> L-Glutamyl-tRNA(Glu) + Diphosphate + AMP (R05578, EC 6.1.1.17). Catalysed by glutamyl-tRNA synthetase: gltX (ACTG4X_24130).
